One subsystem of ArabidopsisCoreModel (emilpaulitz/PCM), a genome-scale metabolic model of Arabidopsis thaliana: 4 reactions and 1 gene.

1. isopentenyladenosine-5'-triphosphate,NADPH---hemoprotein reductase:oxygen oxidoreductase (trans-zeatin-riboside-triphosphate-forming), EC 1.14.13.-
   H+ + O2 + [Reduced NADPH---hemoprotein reductase] + N6-Prenyladenosine 5'-triphosphate <-> H2O + [Oxidized NADPH---hemoprotein reductase] + trans-Zeatin riboside triphosphate  (chloroplast)
   Genes: CYP735A2

2. isopentenyladenosine-5'-diphosphate,NADPH---hemoprotein reductase:oxygen oxidoreductase (trans-zeatin-riboside-diphosphate-forming), EC 1.14.13.-
   H+ + O2 + [Reduced NADPH---hemoprotein reductase] + N6-Prenyladenosine 5'-diphosphate <-> H2O + [Oxidized NADPH---hemoprotein reductase] + trans-Zeatin riboside diphosphate  (chloroplast)
   Genes: CYP735A2

3. isopentenyladenosine-5'-monophosphate,NADPH---hemoprotein reductase:oxygen oxidoreductase (trans-zeatin-riboside-monophosphate-forming), EC 1.14.13.-
   H+ + O2 + [Reduced NADPH---hemoprotein reductase] + N6-Prenyladenosine 5'-phosphate <-> H2O + [Oxidized NADPH---hemoprotein reductase] + trans-Zeatin riboside monophosphate  (chloroplast)
   Genes: CYP735A2

4. trans-Zeatin riboside monophosphate dephosphorylation
   H2O + trans-Zeatin riboside monophosphate <-> 2 H+ + Orthophosphate + trans-Zeatin riboside  (chloroplast)

Subsystem: cytokinin biosynthesis